One subsystem of Model Exported from COBRA Toolbox (emilpaulitz/PCM), a genome-scale metabolic model of Arabidopsis thaliana: 3 reactions and 3 genes.

- alpha-Ketoglutarate, 2-Oxoglutarate + L-Leucine <-> Glutamate + 4-Methyl-2-oxopentanoate in the chloroplast. L-Leucine:2-oxoglutarate aminotransferase (EC 2.6.1.42), encoded by GH714_016044 or lcl_JAAGAX010000013.1_prot_KAF2295642.1_3154 or lcl_JAAGAX010000018.1_prot_KAF2283812.1_1502. Rhea 18321, 18322; KEGG R01090; MetaNetX MNXR192685.
- alpha-Ketoglutarate, 2-Oxoglutarate + L-Valine <-> Glutamate + 3-Methyl-2-oxobutanoate in the chloroplast. L-Valine:2-oxoglutarate aminotransferase (EC 2.6.1.42), encoded by GH714_016044 or lcl_JAAGAX010000013.1_prot_KAF2295642.1_3154 or lcl_JAAGAX010000018.1_prot_KAF2283812.1_1502. Rhea 24813, 24814; KEGG R01214; MetaNetX MNXR96230.
- alpha-Ketoglutarate, 2-Oxoglutarate + H+, proton + L-Isoleucine <-> Glutamate + (S)-3-Methyl-2-oxopentanoic acid in the chloroplast. L-Isoleucine:2-oxoglutarate aminotransferase (EC 2.6.1.42), encoded by GH714_016044 or lcl_JAAGAX010000013.1_prot_KAF2295642.1_3154 or lcl_JAAGAX010000018.1_prot_KAF2283812.1_1502. Rhea 24801, 24802; KEGG R02199; MetaNetX MNXR198610.

Genes: GH714_016044, lcl_JAAGAX010000013.1_prot_KAF2295642.1_3154, lcl_JAAGAX010000018.1_prot_KAF2283812.1_1502

Subsystem: Valine, leucine and isoleucine degradation